One subsystem of blankName (saracardoso/Metabolic_Models), a genome-scale metabolic model of Homo sapiens: 8 reactions and 9 genes.

1. Phosphatidylinositol-3,4-Bisphosphate 4-Phosphatase, EC 3.1.3.66
   H2O + phosphatidylinositol-4,5-bisphosphate <-> 1-phosphatidyl-1D-myo-inositol-5-phosphate + Pi  (nucleus)
   Evidence: PMID 11756679, 7556092, 7567999, 9295334, 9356448
   MetaNetX MNXR102717

2. Phosphatidylinositol-3,4,5-Trisphosphate 3-Phosphatase, EC 3.1.3.67
   1-phosphatidyl-1D-myo-inositol-5-phosphate + H2O -> PI pool + Pi  (nucleus)
   Evidence: PMID 7556092, 9367831
   MetaNetX MNXR103512 Closed in the default model.

3. Phospholipase D, EC 3.1.4.4
   H2O + PI pool -> H+ + inositol + phosphatidate-LD-PI pool  (cytosol)
   Genes: PLD2
   Evidence: PMID 3135804
   MetaNetX MNXR103861 Closed in the default model.

4. Phospholipase D, EC 3.1.4.4
   H2O + PI pool -> H+ + inositol + phosphatidate-LD-PI pool  (endoplasmic reticulum)
   Genes: PLD1
   Evidence: PMID 3135804
   MetaNetX MNXR103861 Closed in the default model.

5. Phosphatidylinositol-3,4-Bisphosphate 4-Phosphatase, EC 3.1.3.66
   H2O + phosphatidylinositol-4,5-bisphosphate <-> Pi + 1-phosphatidyl-1D-myo-inositol-5-phosphate  (mitochondria)
   Genes: OXSM
   Evidence: PMID 11756679, 7556092, 7567999, 9295334, 9356448
   MetaNetX MNXR102717

6. 1-Phosphatidylinositol 4-Kinase, EC 2.7.1.67
   ATP + 1-phosphatidyl-1D-myo-inositol-5-phosphate -> ADP + H+ + phosphatidylinositol-4,5-bisphosphate  (mitochondria)
   Genes: PI4KB or PI4KA
   Evidence: PMID 10358929, 11493657, 7961848, 9211928
   MetaNetX MNXR102819

7. 1-Phosphatidylinositol-4-Phosphate 5-Kinase, EC 2.7.1.68
   ATP + phosphatidylinositol-3,5-bisphosphate -> ADP + H+ + phosphatidylinositol-3,4,5-trisphosphate  (endoplasmic reticulum)
   Genes: PIP4K2A or PIP4K2C or PIP4K2B
   Evidence: PMID 10231032, 10358929, 11493657, 9211928
   MetaNetX MNXR103589 Closed in the default model.

8. Phosphatidylinositol-3,4,5-Trisphosphate 3-Phosphatase, EC 3.1.3.67
   H2O + phosphatidylinositol-3,4,5-trisphosphate -> phosphatidylinositol-3,5-bisphosphate + Pi  (endoplasmic reticulum)
   Genes: TPTE2
   Evidence: PMID 7556092
   MetaNetX MNXR103860 Closed in the default model.

Genes: OXSM, PIP4K2A, PIP4K2C, PIP4K2B, PI4KB, PI4KA, TPTE2, PLD2, PLD1

Subsystem: Phosphatidylinositol phosphate metabolism